A KEGG organism pathway
Organism: Mycolicibacterium crocinum (Prokaryotes > Bacteria > Actinomycetota > Mycolicibacterium)
Derived from the reference map by orthology, which does not show that the pathway is active here.

[Reaction sequence 1]
1. D-Fructose 6-phosphate => D-Glucosamine 6-phosphate. L-Glutamine + D-Fructose 6-phosphate <=> L-Glutamate + D-Glucosamine 6-phosphate (R00768, EC 2.6.1.16). Catalysed by glutamine---fructose-6-phosphate transaminase (isomerizing): glmS (MI149_07170).
2. D-Glucosamine 6-phosphate => alpha-D-Glucosamine 1-phosphate. alpha-D-Glucosamine 1-phosphate <=> D-Glucosamine 6-phosphate (R02060, EC 5.4.2.10). Catalysed by phosphoglucosamine mutase: glmM (MI149_07145).
3. alpha-D-Glucosamine 1-phosphate => N-Acetyl-alpha-D-glucosamine 1-phosphate. Acetyl-CoA + alpha-D-Glucosamine 1-phosphate <=> CoA + N-Acetyl-alpha-D-glucosamine 1-phosphate (R05332, EC 2.3.1.157). Catalysed by bifunctional UDP-N-acetylglucosamine pyrophosphorylase / glucosamine-1-phosphate N-acetyltransferase: glmU (MI149_23590).
4. N-Acetyl-alpha-D-glucosamine 1-phosphate => UDP-N-acetyl-alpha-D-glucosamine. UTP + N-Acetyl-alpha-D-glucosamine 1-phosphate <=> Diphosphate + UDP-N-acetyl-alpha-D-glucosamine (R00416, EC 2.7.7.23). Catalysed by bifunctional UDP-N-acetylglucosamine pyrophosphorylase / glucosamine-1-phosphate N-acetyltransferase: glmU.
5. UDP-N-acetyl-alpha-D-glucosamine => UDP-N-acetyl-3-(1-carboxyvinyl)-D-glucosamine. Phosphoenolpyruvate + UDP-N-acetyl-alpha-D-glucosamine <=> UDP-N-acetyl-3-(1-carboxyvinyl)-D-glucosamine + Orthophosphate (R00660, EC 2.5.1.7). Catalysed by UDP-N-acetylglucosamine 1-carboxyvinyltransferase: murA (MI149_22280).
6. UDP-N-acetyl-3-(1-carboxyvinyl)-D-glucosamine => UDP-N-acetylmuramate. UDP-N-acetylmuramate + NAD+ <=> UDP-N-acetyl-3-(1-carboxyvinyl)-D-glucosamine + NADH + H+ (R03191, EC 1.3.1.98). Catalysed by UDP-N-acetylmuramate dehydrogenase: MI149_04155. Alternatively: UDP-N-acetylmuramate + NADP+ <=> UDP-N-acetyl-3-(1-carboxyvinyl)-D-glucosamine + NADPH + H+ (R03192, EC 1.3.1.98). Catalysed by UDP-N-acetylmuramate dehydrogenase: MI149_04155.

[Reaction sequence 2]
1. alpha-D-Glucose => alpha-D-Glucose 6-phosphate. ATP + alpha-D-Glucose <=> ADP + alpha-D-Glucose 6-phosphate (R01786, EC 2.7.1.2). Catalysed by glucokinase: MI149_05615. Alternatively: Polyphosphate + alpha-D-Glucose <=> Polyphosphate + alpha-D-Glucose 6-phosphate (R02189, EC 2.7.1.63). Catalysed by polyphosphate glucokinase: MI149_12445.
2. alpha-D-Glucose 6-phosphate => D-Glucose 1-phosphate. D-Glucose 1-phosphate <=> alpha-D-Glucose 6-phosphate (R00959, EC 5.4.2.2). Catalysed by phosphoglucomutase: pgm (MI149_10295).
3. D-Glucose 1-phosphate => UDP-glucose. UTP + D-Glucose 1-phosphate <=> Diphosphate + UDP-glucose (R00289, EC 2.7.7.9). Catalysed by UTP--glucose-1-phosphate uridylyltransferase: MI149_23960.

[Reaction sequence 3]
1. D-Glucose 1-phosphate => dTDP-glucose. dTTP + D-Glucose 1-phosphate <=> Diphosphate + dTDP-glucose (R02328, EC 2.7.7.24). Catalysed by glucose-1-phosphate thymidylyltransferase: rfbA (MI149_02900), rfbA (MI149_22510).
2. dTDP-glucose => dTDP-4-oxo-6-deoxy-D-glucose. dTDP-glucose <=> dTDP-4-oxo-6-deoxy-D-glucose + H2O (R06513, EC 4.2.1.46). Catalysed by dTDP-glucose 4,6-dehydratase: MI149_08135, rfbB (MI149_22505), rfbB (MI149_23455).
3. dTDP-4-oxo-6-deoxy-D-glucose <=> dTDP-4-dehydro-beta-L-rhamnose (R06514, EC 5.1.3.13). Catalysed by dTDP-4-dehydrorhamnose 3,5-epimerase: rfbC (MI149_08275); dTDP-4-dehydrorhamnose 3,5-epimerase/reductase: MI149_22500.
4. dTDP-4-dehydro-beta-L-rhamnose => dTDP-L-rhamnose. dTDP-L-rhamnose + NADP+ <=> dTDP-4-dehydro-beta-L-rhamnose + NADPH + H+ (R02777, EC 1.1.1.133). Catalysed by dTDP-4-dehydrorhamnose reductase: rfbD (MI149_08375); dTDP-4-dehydrorhamnose 3,5-epimerase/reductase: MI149_22500.

[Reaction sequence 4]
1. D-Fructose 6-phosphate <=> D-Mannose 6-phosphate. D-Mannose 6-phosphate <=> D-Fructose 6-phosphate (R00772, EC 5.3.1.8). Catalysed by mannose-6-phosphate isomerase: manA (MI149_08435).
2. D-Mannose 6-phosphate <=> D-Mannose 1-phosphate (R01818, EC 5.4.2.8). Catalysed by phosphomannomutase: MI149_07945, MI149_08425.
3. D-Mannose 1-phosphate => GDP-mannose. GTP + D-Mannose 1-phosphate <=> Diphosphate + GDP-mannose (R00885, EC 2.7.7.13). Catalysed by mannose-1-phosphate guanylyltransferase: MI149_08385.

[Reaction sequence 5]
1. GDP-mannose => GDP-4-dehydro-6-deoxy-D-mannose. GDP-mannose <=> GDP-4-dehydro-6-deoxy-D-mannose + H2O (R00888, EC 4.2.1.47). Catalysed by GDPmannose 4,6-dehydratase: gmd (MI149_05435).
2. GDP-4-dehydro-6-deoxy-D-mannose => GDP-L-fucose. GDP-L-fucose + NADP+ <=> GDP-4-dehydro-6-deoxy-D-mannose + NADPH + H+ (R05692, EC 1.1.1.271). Catalysed by GDP-L-fucose synthase: MI149_05430.

[Reaction sequence 6]
1. UDP-glucose => UDP-glucuronate. UDP-glucose + H2O + 2 NAD+ <=> UDP-glucuronate + 2 NADH + 2 H+ (R00286, EC 1.1.1.22). Catalysed by UDPglucose 6-dehydrogenase: MI149_02885, MI149_08175.
2. UDP-glucuronate <=> UDP-D-galacturonate (R01385, EC 5.1.3.6). Catalysed by UDP-glucuronate 4-epimerase: MI149_06185, MI149_28815.

[Reaction sequence 7]
1. UDP-glucose <=> UDP-alpha-D-galactose (R00291, EC 5.1.3.2). Catalysed by UDP-glucose 4-epimerase: MI149_04290, galE (MI149_07975), MI149_17730, MI149_26755.
2. UDP-alpha-D-galactose <=> UDP-alpha-D-galactofuranose (R00505, EC 5.4.99.9). Catalysed by UDP-galactopyranose mutase: glf (MI149_28030).

[Reaction sequence 8 (genes listed for only part of it)]
1. Sedoheptulose 7-phosphate <=> D-glycero-beta-D-manno-Heptose 7-phosphate (R05645, EC 5.3.1.28). Catalysed by D-sedoheptulose 7-phosphate isomerase: MI149_08155.
2. D-glycero-beta-D-manno-Heptose 7-phosphate => D-glycero-beta-D-manno-Heptose 1,7-bisphosphate. ATP + D-glycero-beta-D-manno-Heptose 7-phosphate <=> ADP + D-glycero-beta-D-manno-Heptose 1,7-bisphosphate (R05646, EC 2.7.1.167). Catalysed by D-beta-D-heptose 7-phosphate kinase / D-beta-D-heptose 1-phosphate adenosyltransferase: MI149_08160.
3. D-glycero-beta-D-manno-Heptose 1,7-bisphosphate => D-glycero-beta-D-manno-Heptose 1-phosphate. Reaction R05647. No gene is listed for this step.
4. D-glycero-beta-D-manno-Heptose 1-phosphate => ADP-D-glycero-beta-D-manno-heptose. ATP + D-glycero-beta-D-manno-Heptose 1-phosphate <=> Diphosphate + ADP-D-glycero-beta-D-manno-heptose (R05644, EC 2.7.7.70). Catalysed by D-beta-D-heptose 7-phosphate kinase / D-beta-D-heptose 1-phosphate adenosyltransferase: MI149_08160.
5. ADP-D-glycero-beta-D-manno-heptose => ADP-L-glycero-beta-D-manno-heptose. Reaction R05176. No gene is listed for this step.

[Further reactions]
D-Glucose 1-phosphate => CDP-glucose. CTP + D-Glucose 1-phosphate <=> Diphosphate + CDP-glucose (R00956, EC 2.7.7.33). Catalysed by glucose-1-phosphate cytidylyltransferase: MI149_08260.
UDP-N-acetyl-alpha-D-glucosamine => UDP-N-acetyl-2-amino-2-deoxy-D-glucuronate. UDP-N-acetyl-alpha-D-glucosamine + 2 NAD+ + H2O <=> UDP-N-acetyl-2-amino-2-deoxy-D-glucuronate + 2 NADH + 2 H+ (R00421, EC 1.1.1.136). Catalysed by UDP-N-acetyl-D-glucosamine dehydrogenase: MI149_05445.
Sedoheptulose 7-phosphate <=> D-glycero-alpha-D-manno-Heptose 7-phosphate (R09769, EC 5.3.1.28). Catalysed by D-sedoheptulose 7-phosphate isomerase: MI149_08155.
D-Glucose 1-phosphate => ADP-glucose. ATP + D-Glucose 1-phosphate <=> Diphosphate + ADP-glucose (R00948, EC 2.7.7.27). Catalysed by glucose-1-phosphate adenylyltransferase: glgC (MI149_23135).
dTDP-6-deoxy-beta-L-talose <=> dTDP-L-rhamnose (R10279, EC 5.1.3.25). Catalysed by dTDP-L-rhamnose 4-epimerase: MI149_04485.
alpha-D-Glucose 6-phosphate <=> D-Fructose 6-phosphate (R13199, EC 5.3.1.9). Catalysed by glucose-6-phosphate isomerase: pgi (MI149_24220).
UDP-L-arabinose <=> UDP-L-arabinofuranose (R09009, EC 5.4.99.9). Catalysed by UDP-galactopyranose mutase: glf.

This pathway is Biosynthesis of nucleotide sugars - Mycolicibacterium crocinum.
KEGG pathway mcro01250
Class: Pathway map

[Modules complete in this genome]
UDP-Glc biosynthesis, Glc => UDP-Glc (M00549)
dTDP-L-Rha biosynthesis, Glc-1P => dTDP-L-Rha (M00793)
UDP-GlcNAc biosynthesis, prokaryotes, Fru-6P => UDP-GlcNAc (M00909)
UDP-MurNAc biosynthesis, Fru-6P => UDP-MurNAc (M00995)
GDP-L-Fuc biosynthesis, GDP-Man => GDP-L-Fuc (M01016)
UDP-GlcA/GalA biosynthesis, UDP-Glc => UDP-GlcA => UDP-GalA (M00999)
UDP-Galf biosynthesis, UDP-Glc => UDP-Galf (M01004)
GDP-Man biosynthesis, Fru-6P => GDP-Man (M01000)
